Pseudomonas_aeruginosa_BLD14_SEED_model (liaochen1988/Source_code_for_Pseudomonas_Metabolomics_Paper): Reactions with no subsystem (part 3 of 3)
Organism: Pseudomonas aeruginosa
424 reactions and 320 genes.

274. 4-methyl-3-hydroxy-hexanoyl-ACP hydro-lyase, EC 4.2.1.0
   4-methyl-3-hydroxy-hexanoyl-ACP => 4-methyl-trans-hex-2-enoyl-ACP + H2O  (cytosol_0)
   Genes: unknown gene

275. 4-methyl-trans-hex-2-enoyl-ACP:NAD+ oxidoreductase (A-specific), EC 1.3.1.0
   NADH + H+ + 4-methyl-trans-hex-2-enoyl-ACP => NAD + 4-methyl-hexanoyl-ACP  (cytosol_0)
   Genes: fig|287.6640.peg.3822

276. citrate hydroxymutase, EC 4.2.1.3
   Citrate <=> Isocitrate  (cytosol_0)
   Genes: (fig|287.6640.peg.4176 or fig|287.6640.peg.3938) and unknown gene and fig|287.6640.peg.3938 and unknown gene and fig|287.6640.peg.4176

277. (S,S)-Butane-2,3-diol:NAD+ oxidoreductase
   NAD + (S,S)-2,3-Butanediol <=> NADH + H+ + (S)-Acetoin  (cytosol_0)
   Genes: fig|287.6640.peg.875

278. carbamate hydro-lyase, EC 4.2.1.104
   H2O + Cyanate => Carbamate  (cytosol_0)
   Genes: fig|287.6640.peg.3558

279. DNA replication
   => DNA replication  (cytosol_0)
   Genes: fig|287.6640.peg.5968 and fig|287.6640.peg.4 and fig|287.6640.peg.2188 and fig|287.6640.peg.1043 and fig|287.6640.peg.4207 and unknown gene and fig|287.6640.peg.1936 and fig|287.6640.peg.1 and unknown genes and (fig|287.6640.peg.3865 or fig|287.6640.peg.1441) and unknown gene and fig|287.6640.peg.788 and unknown genes and fig|287.6640.peg.2 and fig|287.6640.peg.2135 and unknown gene and fig|287.6640.peg.1904 and fig|287.6640.peg.4212 and fig|287.6640.peg.6476 and fig|287.6640.peg.1903

280. ATP:guanidinoethyyl-methyl-phosphate phosphotransferase, EC 2.7.3.7
   ATP + Guanidinoethyl methyl phosphate <=> ADP + H+ + N'-Phosphoguanidinoethyl methyl phosphate  (cytosol_0)
   Genes: fig|287.6640.peg.6238

281. Sulfate adenyltransferase
   H2O + ATP + GTP + Sulfate <=> Phosphate + PPi + GDP + H+ + APS  (cytosol_0)
   Genes: fig|287.6640.peg.5313 and fig|287.6640.peg.5312

282. AMP sulfite thioredoxin disulfide oxidoreductaseadenosine 5 phosphosulfate forming, EC 1.8.4.10
   APS + trdrd => AMP + H+ + Sulfite + trdox  (cytosol_0)
   Genes: (fig|287.6640.peg.3973 or fig|287.6640.peg.3972) and unknown gene

283. O-Succinylbenzoyl-CoA 1,4-dihydroxy-2-naphthoate-lyase, EC 4.1.3.36
   Succinylbenzoyl-CoA => CoA + 1-4-Dihydroxy-2-naphthoate  (cytosol_0)
   Genes: fig|287.6640.peg.3604

284. N-Acyl-D-glucosamine 6-phosphate 2-epimerase, EC 5.1.3.9
   N-Acyl-D-mannosamine 6-phosphate <=> N-Acyl-D-glucosamine 6-phosphate  (cytosol_0)
   Genes: fig|287.6640.peg.4559

285. Deoxylimonate A-ring-lactonohydrolase, EC 3.1.1.46
   H2O + Deoxylimonate <=> H+ + Deoxylimononic acid D-ring-lactone  (cytosol_0)
   Genes: fig|287.6640.peg.366 or fig|287.6640.peg.1794

286. Methylenediurea aminohydrolase, EC 3.5.3.21
   H2O + Methylenediurea <=> NH3 + N-(Carboxyaminomethyl)urea  (cytosol_0)
   Genes: fig|287.6640.peg.4226

287. N-(Carboxyaminomethyl)urea aminohydrolase, EC 3.5.3.21
   2 H+ + N-(Carboxyaminomethyl)urea <=> CO2 + N-(Aminomethyl)urea  (cytosol_0)
   Genes: fig|287.6640.peg.4226

288. succinate dehyrdogenase
   FADH2 + Ubiquinone-8 => FAD + H+ + Ubiquinol-8  (cytosol_0)
   Genes: (fig|287.6640.peg.4150 and fig|287.6640.peg.4151) or fig|287.6640.peg.4153 or fig|287.6640.peg.4152

289. rxn03463, EC 2.4.99.8
   CMP-N-acetylneuraminate + GT1a <=> CMP + H+ + GQ1  (cytosol_0)
   Genes: fig|287.6640.peg.990

290. ATP:nucleoside-phosphate phosphotransferase, EC 2.7.4.4
   ATP + Nucleoside phosphate <=> ADP + NDP  (cytosol_0)
   Genes: fig|287.6640.peg.6364

291. L-Serine hydro-lyase (adding homocysteine), EC 4.2.1.22
   L-Serine + Homocysteine <=> H2O + Cystathionine  (cytosol_0)
   Genes: fig|287.6640.peg.462 or fig|287.6640.peg.462

292. Formate:dihydrofolate ligase (ADP-forming), EC 6.3.4.17
   ATP + Formate + Dihydrofolate <=> ADP + Phosphate + 10-Formyldihydrofolate  (cytosol_0)
   Genes: fig|287.6640.peg.4783

293. O3 acetyl L serine thiosulfate 2 amino 2 carboxyethyltransferase reducing L cysteine forming, EC 2.5.1.47, 2.5.1.49
   H2S2O3 + O-Acetyl-L-serine + trdrd => Acetate + H+ + Sulfite + L-Cysteine + trdox  (cytosol_0)
   Genes: fig|287.6640.peg.2628 or fig|287.6640.peg.3505

294. NADH:4-nitroquinoline-N-oxide oxidoreductase, EC 1.7.1.9
   2 NADH + 2 H+ + 4-Nitroquinoline 1-oxide <=> H2O + 2 NAD + 4-Hydroxyaminoquinoline N-oxide  (cytosol_0)
   Genes: fig|287.6640.peg.1698

295. NADPH:4-nitroquinoline-N-oxide oxidoreductase, EC 1.7.1.9
   2 NADPH + 2 H+ + 4-Nitroquinoline 1-oxide <=> H2O + 2 NADP + 4-Hydroxyaminoquinoline N-oxide  (cytosol_0)
   Genes: fig|287.6640.peg.1698

296. 1-(4-Hydroxyphenyl)-2-(methylamino)ethanol hydro-lyase, EC 4.2.1.88
   1-(4-Hydroxyphenyl)-2-(methylamino)ethanol <=> Methanamine + 4-Hydroxyphenylacetaldehyde  (cytosol_0)
   Genes: fig|287.6640.peg.1611

297. N-Methylhexanamide amidohydrolase, EC 3.5.1.39
   H2O + N-Methylhexanamide <=> Methanamine + Hexanoate  (cytosol_0)
   Genes: fig|287.6640.peg.1463 or fig|287.6640.peg.3462

298. rxn03185, EC 2.4.99.8
   CMP-N-acetylneuraminate + GD1a <=> CMP + H+ + GT1b  (cytosol_0)
   Genes: fig|287.6640.peg.990

299. rxn02687, EC 1.1.1.379, 1.2.1.-
   NAD + (R)-Mandelate <=> NADH + H+ + Benzoylformate  (cytosol_0)
   Genes: fig|287.6640.peg.1980

300. reduced riboflavin NAD oxidoreductase, EC 1.5.1.30, 1.5.1.41
   NADH + 2 H+ + Riboflavin <=> NAD + Reduced riboflavin  (cytosol_0)
   Genes: fig|287.6640.peg.3928

301. NAD kinase (dTTP), EC 2.7.1.23
   NAD + TTP <=> NADP + H+ + dTDP  (cytosol_0)
   Genes: fig|287.6640.peg.2009

302. methionyl aminopeptidase
   H2O + gly-pro-L => Glycine + L-Proline  (cytosol_0)
   Genes: (fig|287.6640.peg.1768 or fig|287.6640.peg.1424 or fig|287.6640.peg.2562) or fig|287.6640.peg.1217 or fig|287.6640.peg.2014

303. FACOAL150(anteiso), EC 6.2.1.3
   ATP + CoA + fa4 => PPi + AMP + fa4coa  (cytosol_0)
   Genes: fig|287.6640.peg.1797 or fig|287.6640.peg.1186 or fig|287.6640.peg.1796 or fig|287.6640.peg.4117

304. lactate oxidation, EC 1.1.2.3
   L-Lactate + Ubiquinone-8 => Pyruvate + Ubiquinol-8  (cytosol_0)
   Genes: fig|287.6640.peg.3160 or fig|287.6640.peg.5674

305. Biuret amidohydrolase, EC 3.5.1.84
   H2O + H+ + Biuret <=> CO2 + NH3 + Urea  (cytosol_0)
   Genes: fig|287.6640.peg.19 or fig|287.6640.peg.4630

306. uracil 5 carboxylate carboxy lyase uracil forming, EC 4.1.1.66
   H+ + Uracil 5-carboxylate <=> CO2 + Uracil  (cytosol_0)
   Genes: fig|287.6640.peg.5809

307. D ribose aldose ketose isomerase, EC 5.3.1.20
   D-Ribose <=> D-Ribulose  (cytosol_0)
   Genes: fig|287.6640.peg.1984

308. 14-methyl-trans-pentadec-2-enoyl-ACP:NAD+ oxidoreductase (A-specific), EC 1.3.1.0
   NADH + H+ + 14-methyl-trans-pentadec-2-enoyl-ACP => NAD + 14-methyl-pentadecanoyl-ACP  (cytosol_0)
   Genes: fig|287.6640.peg.3822

309. Undecaprenyl-diphospho-N-acetylmuramoyl-(N-acetylglucosamine)-, EC 6.3.1.2
   ATP + NH3 + Undecaprenyl-diphospho-N-acetylmuramoyl-(N-acetylglucosamine)-L-alanyl-D-glutamyl-L-lysyl-D-alanyl-D-alanine => ADP + Phosphate + H+ + Undecaprenyl-diphospho-N-acetylmuramoyl-(N-acetylglucosamine)-L-alanyl-D-glutaminyl-L-lysyl-D-alanyl-D-alanine  (cytosol_0)
   Genes: fig|287.6640.peg.6054

310. 10-methyl-trans-undec-2-enoyl-ACP:NAD+ oxidoreductase (A-specific), EC 1.3.1.0
   NADH + H+ + 10-methyl-trans-undec-2-enoyl-ACP => NAD + 10-methyl-undecanoyl-ACP  (cytosol_0)
   Genes: fig|287.6640.peg.3822

311. 6-methyl-trans-hept-2-enoyl-ACP:NAD+ oxidoreductase (A-specific), EC 1.3.1.0
   NADH + H+ + 6-methyl-trans-hept-2-enoyl-ACP => NAD + 6-methyl-heptanoyl-ACP  (cytosol_0)
   Genes: fig|287.6640.peg.3822

312. guanylate kinase (GMP:dATP)
   H+ + dATP + GMP <=> GDP + dADP  (cytosol_0)
   Genes: fig|287.6640.peg.6364

313. rxn03282, EC 1.1.1.1
   NAD + 5beta-Cholestane-3alpha,7alpha,26-triol <=> NADH + H+ + 3alpha,7alpha-Dihydroxy-5beta-cholestan-26-al  (cytosol_0)
   Genes: fig|287.6640.peg.3624 or fig|287.6640.peg.3486 or fig|287.6640.peg.6457 or fig|287.6640.peg.3273 or fig|287.6640.peg.4604 or fig|287.6640.peg.6180

314. acyl-CoA dehydrogenase (octanoyl-CoA)
   NADH + H+ + (2E)-Octenoyl-CoA => NAD + Octanoyl-CoA  (cytosol_0)
   Genes: fig|287.6640.peg.3215 or fig|287.6640.peg.2976

315. RNA transcription
   => RNA transcription  (cytosol_0)
   Genes: fig|287.6640.peg.649 and unknown gene and fig|287.6640.peg.750 and unknown gene and fig|287.6640.peg.1632 and fig|287.6640.peg.782 and fig|287.6640.peg.5001 and unknown genes and fig|287.6640.peg.5648 and unknown gene and fig|287.6640.peg.6607 and fig|287.6640.peg.751

316. rxn02260, EC 3.1.2.4, 6.2.1.-
   ADP + Phosphate + 3-Hydroxypropanoyl-CoA <=> ATP + CoA + H+ + Hydracrylic acid  (cytosol_0)
   Genes: fig|287.6640.peg.5028

317. (5Z,8Z,11Z,14Z,17Z)-eicosapentaenoate delta8,11-delta7,9-isomerase, EC 5.3.3.13
   Eicosapentaenoic acid <=> (5Z,7E,9E,14Z,17Z)-Eicosapentaenoate  (cytosol_0)
   Genes: fig|287.6640.peg.3716 or fig|287.6640.peg.805

318. Ferrocytochrome-c:oxygen oxidoreductase, EC 1.7.2.1, 1.9.3.1
   O2 + 4 H+ + 4 Cytochrome c2+ <=> 2 H2O + 4 Cytochrome c3+  (cytosol_0)
   Genes: fig|287.6640.peg.118 or fig|287.6640.peg.119 or fig|287.6640.peg.121

319. aldehyde dehydrogenase (aminoacetaldehyde, NAD)
   H2O + NAD + Aminoacetaldehyde => NADH + Glycine + 2 H+  (cytosol_0)
   Genes: fig|287.6640.peg.427 or fig|287.6640.peg.832 or fig|287.6640.peg.1012 or fig|287.6640.peg.1584 or fig|287.6640.peg.3631 or fig|287.6640.peg.242 or fig|287.6640.peg.3480 or fig|287.6640.peg.6339

320. aminopeptidase, EC 3.4.13.18
   H2O + Ala-Leu => L-Alanine + L-Leucine  (cytosol_0)
   Genes: (fig|287.6640.peg.1768 or fig|287.6640.peg.1424 or fig|287.6640.peg.2562) or fig|287.6640.peg.1217 or fig|287.6640.peg.2014

321. Styrene-oxide isomerase, EC 5.3.99.7
   Styrene oxide <=> alpha-Tolualdehyde  (cytosol_0)
   Genes: fig|287.6640.peg.2248

322. 3',5'-Cyclic-nucleotide 5'-nucleotidohydrolase, EC 3.1.4.17
   H2O + 3',5'-Cyclic nucleotide <=> Nucleoside 5'-phosphate  (cytosol_0)
   Genes: fig|287.6640.peg.5880

323. Feruloyl-CoA:quinate O-(hydroxycinnamoyl)transferase, EC 2.3.1.99
   Quinate + Feruloyl-CoA <=> CoA + O-Feruloylquinate  (cytosol_0)
   Genes: fig|287.6640.peg.4844

324. Secondary_alcohol:NAD+ oxidoreductase, EC 1.1.1.1
   NAD + Secondary alcohol <=> NADH + H+ + Ketone  (cytosol_0)
   Genes: fig|287.6640.peg.3273 or fig|287.6640.peg.6180 or fig|287.6640.peg.4604 or fig|287.6640.peg.3486 or fig|287.6640.peg.6457 or fig|287.6640.peg.3624

325. acyl-CoA dehydrogenase (tetradecanoyl-CoA)
   NADH + H+ + (2E)-Tetradecenoyl-CoA => NAD + Myristoyl-CoA  (cytosol_0)
   Genes: fig|287.6640.peg.2976 or fig|287.6640.peg.3215

326. FACOAL170(anteiso), EC 6.2.1.3
   ATP + CoA + fa12 => PPi + AMP + fa12coa  (cytosol_0)
   Genes: fig|287.6640.peg.1186 or fig|287.6640.peg.1797 or fig|287.6640.peg.1796 or fig|287.6640.peg.4117

327. Protein biosynthesis
   => Protein biosynthesis  (cytosol_0)
   Genes: fig|287.6640.peg.2575 and fig|287.6640.peg.4862 and fig|287.6640.peg.1214 and fig|287.6640.peg.775 and fig|287.6640.peg.1250 and unknown gene and fig|287.6640.peg.783 and fig|287.6640.peg.5354 and fig|287.6640.peg.779 and unknown gene and fig|287.6640.peg.2178 and fig|287.6640.peg.764 and fig|287.6640.peg.5444 and fig|287.6640.peg.652 and fig|287.6640.peg.5969 and fig|287.6640.peg.771 and fig|287.6640.peg.1425 and fig|287.6640.peg.770 and fig|287.6640.peg.781 and fig|287.6640.peg.6344 and (fig|287.6640.peg.1481 or fig|287.6640.peg.778) and fig|287.6640.peg.766 and fig|287.6640.peg.762 and fig|287.6640.peg.761 and fig|287.6640.peg.3929 and fig|287.6640.peg.760 and fig|287.6640.peg.772 and fig|287.6640.peg.5845 and fig|287.6640.peg.5309 and fig|287.6640.peg.5303 and fig|287.6640.peg.2572 and fig|287.6640.peg.2573 and fig|287.6640.peg.780 and fig|287.6640.peg.5356 and fig|287.6640.peg.1963 and fig|287.6640.peg.1604 and fig|287.6640.peg.759 and fig|287.6640.peg.769 and fig|287.6640.peg.5355 and fig|287.6640.peg.4796 and fig|287.6640.peg.776 and fig|287.6640.peg.9 and fig|287.6640.peg.758 and fig|287.6640.peg.8 and fig|287.6640.peg.748 and fig|287.6640.peg.768 and fig|287.6640.peg.18 and fig|287.6640.peg.1333 and fig|287.6640.peg.752 and fig|287.6640.peg.747 and fig|287.6640.peg.765 and fig|287.6640.peg.763 and fig|287.6640.peg.756 and fig|287.6640.peg.1045 and fig|287.6640.peg.767 and (fig|287.6640.peg.1480 or fig|287.6640.peg.5967) and fig|287.6640.peg.5842 and fig|287.6640.peg.753 and (fig|287.6640.peg.739 or fig|287.6640.peg.890) and fig|287.6640.peg.774 and fig|287.6640.peg.5439 and unknown gene and fig|287.6640.peg.1443 and fig|287.6640.peg.5844 and fig|287.6640.peg.773 and fig|287.6640.peg.6343 and (fig|287.6640.peg.308 or fig|287.6640.peg.2730) and fig|287.6640.peg.2574 and fig|287.6640.peg.757 and fig|287.6640.peg.5443 and unknown gene and fig|287.6640.peg.1381 and fig|287.6640.peg.5302 and fig|287.6640.peg.1336 and fig|287.6640.peg.2570 and fig|287.6640.peg.5644 and fig|287.6640.peg.5436

328. ATP:anthranilate N-adenylyltransferase, EC 2.7.7.55
   ATP + Anthranilate <=> PPi + H+ + N-Adenylylanthranilate  (cytosol_0)
   Genes: fig|287.6640.peg.1423

329. L valine carboxy lyase 2 methylpropanamine forming, EC 4.1.1.14
   H+ + L-Valine <=> CO2 + Isobutylamine  (cytosol_0)
   Genes: fig|287.6640.peg.4397

330. Lysophospholipase L2 (2-acylglycerophosphoglycerol, n-C14:1), EC 3.1.1.5
   H2O + 2-Acyl-sn-glycero-3-phosphoglycerol tetradec-7-enoyl => H+ + Glycerophosphoglycerol + tetradecenoate  (cytosol_0)
   Genes: fig|287.6640.peg.1794 or fig|287.6640.peg.366

331. acyl-CoA dehydrogenase (hexadecanoyl-CoA)
   NADH + H+ + (2E)-Hexadecenoyl-CoA => NAD + Palmitoyl-CoA  (cytosol_0)
   Genes: fig|287.6640.peg.3215 or fig|287.6640.peg.2976

332. Adenosine 3 5 bisphosphate 3 phosphohydrolase, EC 3.1.3.7
   H2O + Adenosine 3-5-bisphosphate => Phosphate + AMP  (cytosol_0)
   Genes: fig|287.6640.peg.6168 or fig|287.6640.peg.6166

333. acyl-CoA dehydrogenase (decanoyl-CoA)
   NADH + H+ + (2E)-Decenoyl-CoA => NAD + Decanoyl-CoA  (cytosol_0)
   Genes: fig|287.6640.peg.2976 or fig|287.6640.peg.3215

334. UDPglucosamine 4-epimerase, EC 5.1.3.16
   UDP-glucosamine <=> UDP-galactosamine  (cytosol_0)
   Genes: fig|287.6640.peg.1954 or fig|287.6640.peg.964

335. L-lysine:oxygen 6-oxidoreductase (deaminating), EC 1.4.3.20
   H2O + O2 + L-Lysine <=> NH3 + H2O2 + 2-Aminoadipate 6-semialdehyde  (cytosol_0)
   Genes: fig|287.6640.peg.4480

336. 2-Oxoaldehyde:NAD+ 2-oxidoreductase, EC 1.2.1.23
   H2O + NAD + 2-Oxoaldehyde <=> NADH + 2 H+ + 2-Oxo acid  (cytosol_0)
   Genes: fig|287.6640.peg.4495 or fig|287.6640.peg.3386

337. ATP:erythritol 4-phosphotransferase, EC 2.7.1.27
   ATP + Phycite <=> ADP + D-Erythritol 4-phosphate  (cytosol_0)
   Genes: fig|287.6640.peg.2121 or fig|287.6640.peg.1504 or fig|287.6640.peg.1501

338. rxn04132
   H2O + 5-Hydroxyisourate => CO2 + H+ + (R)-Allantoin  (cytosol_0)
   Genes: unknown gene

339. ATP:viomycin O-phosphotransferase, EC 2.7.1.103
   ATP + Viomycin <=> ADP + H+ + O-Phosphoviomycin  (cytosol_0)
   Genes: fig|287.6640.peg.1478

340. Se-Adenosylselenohomocysteine hydrolase, EC 3.3.1.1
   H2O + Se-Adenosylselenohomocysteine <=> Adenosine + Selenohomocysteine  (cytosol_0)
   Genes: fig|287.6640.peg.4055 or fig|287.6640.peg.1200

341. L-Serine hydro-lyase (adding homocysteine), EC 4.2.1.22
   L-Serine + Selenohomocysteine <=> H2O + Selenocystathionine  (cytosol_0)
   Genes: fig|287.6640.peg.462

342. D mannose 6 phosphate aldose ketose isomerase, EC 5.3.1.8
   D-mannose-6-phosphate <=> D-fructose-6-phosphate  (cytosol_0)
   Genes: fig|287.6640.peg.6485 or fig|287.6640.peg.1536 or fig|287.6640.peg.1578 or fig|287.6640.peg.3042 or fig|287.6640.peg.3319

343. ADP:D-fructose-6-phosphate 1-phosphotransferase, EC 2.7.1.146
   ADP + D-fructose-6-phosphate <=> AMP + 2 H+ + D-fructose-1,6-bisphosphate  (cytosol_0)
   Genes: fig|287.6640.peg.3668

344. ATP:D-fructose 6-phosphotransferase, EC 2.7.1.1, 2.7.1.4
   ATP + D-Fructose <=> ADP + H+ + D-fructose-6-phosphate  (cytosol_0)
   Genes: fig|287.6640.peg.3201

345. D glucose 6 phosphate aldose ketose isomerase, EC 5.3.1.9
   D-glucose-6-phosphate <=> D-fructose-6-phosphate  (cytosol_0)
   Genes: fig|287.6640.peg.5634

346. Lysophospholipase L2 (2-acylglycerophosphoethanolamine, n-C14:1), EC 3.1.1.5
   H2O + 2-Acyl-sn-glycero-3-phosphoethanolamine tetradec-7-enoyl => H+ + Glycerophosphoethanolamine + tetradecenoate  (cytosol_0)
   Genes: fig|287.6640.peg.366 or fig|287.6640.peg.1794

347. NAD+:peptide-diphthamide N-(ADP-D-ribosyl)transferase, EC 2.4.2.36
   NAD + Diphthamide <=> H+ + Nicotinamide + EF-2 N-(ADP-D-ribosyl)diphthamide  (cytosol_0)
   Genes: fig|287.6640.peg.5397 or fig|287.6640.peg.2373

348. DNA-6-O-methylguanine:protein-L-cysteine S-methyltransferase, EC 2.1.1.63
   Protein L-cysteine + DNA containing 6-O-methylguanine <=> Protein S-methyl-L-cysteine + DNA containing guanine  (cytosol_0)
   Genes: fig|287.6640.peg.2326

349. cyclic-imide amidohydrolase (decyclicizing), EC 3.5.2.16
   H2O + Maleimide <=> H+ + Maleamate  (cytosol_0)
   Genes: fig|287.6640.peg.506

350. ATP:protein-L-histidine N(pi)-phosphotransferase, EC 2.7.13.1
   ATP + Protein histidine <=> ADP + H+ + Protein N-pros-phosphohistidine  (cytosol_0)
   Genes: fig|287.6640.peg.4933 or fig|287.6640.peg.2360

351. FACOAL140(ISO), EC 6.2.1.3
   ATP + CoA + fa1 => PPi + AMP + fa1coa  (cytosol_0)
   Genes: fig|287.6640.peg.1797 or fig|287.6640.peg.1186 or fig|287.6640.peg.1796 or fig|287.6640.peg.4117

352. Dimethylallyl-diphosphate:aspulvinone-E dimethylallyltransferase, EC 2.5.1.35
   2 DMAPP + Aspulvinone E <=> 2 PPi + 2 H+ + Aspulvinone H  (cytosol_0)
   Genes: fig|287.6640.peg.6387

353. rxn06750, EC 2.4.99.8
   CMP-N-acetylneuraminate + GM2 <=> CMP + H+ + GD2  (cytosol_0)
   Genes: fig|287.6640.peg.990

354. malonate carboxy lyase biotin independentbiotin dependent, EC 4.1.1.88, 4.1.1.89
   H+ + Malonate => CO2 + Acetate  (cytosol_0)
   Genes: fig|287.6640.peg.233 and unknown genes and fig|287.6640.peg.231 and fig|287.6640.peg.232 and fig|287.6640.peg.229 and unknown gene

355. 3,4-dihydroxy-L-phenylalanine:oxygen oxidoreductase (deaminating), EC 1.13.12.15
   O2 + 2 L-Dopa <=> 2 NH3 + 2 3-(3,4-Dihydroxyphenyl)pyruvate  (cytosol_0)
   Genes: fig|287.6640.peg.819

356. 4-methyl-trans-pent-2-enoyl-ACP:NAD+ oxidoreductase (A-specific), EC 1.3.1.0
   NADH + H+ + 4-methyl-trans-pent-2-enoyl-ACP => NAD + 4-methyl-pentanoyl-ACP  (cytosol_0)
   Genes: fig|287.6640.peg.3822

357. 12-methyl-trans-tridec-2-enoyl-ACP:NAD+ oxidoreductase (A-specific), EC 1.3.1.0
   NADH + H+ + 12-methyl-trans-tridec-2-enoyl-ACP => NAD + 12-methyl-tridecanoyl-ACP  (cytosol_0)
   Genes: fig|287.6640.peg.3822

358. [Protein]-L-serine epimerase, EC 5.1.1.16
   Protein serine <=> [Protein]-D-serine  (cytosol_0)
   Genes: fig|287.6640.peg.5549

359. FACOAL170(ISO), EC 6.2.1.3
   ATP + CoA + fa11 => PPi + AMP + fa11coa  (cytosol_0)
   Genes: fig|287.6640.peg.1186 or fig|287.6640.peg.1797 or fig|287.6640.peg.4117 or fig|287.6640.peg.1796

360. cyclic 2,3-diphosphoglycerate synthase, EC 4.6.1.-
   ATP + DPG <=> ADP + Phosphate + H+ + cDPG  (cytosol_0)
   Genes: fig|287.6640.peg.1454

361. CMP N acetylneuraminate alpha N acetylneuraminyl 2 3 beta D galactoside alpha 2 8 N acetylneuraminyltransferase, EC 2.4.99.8
   CMP-N-acetylneuraminate + alpha-N-Acetylneuraminyl-2,3-beta-D-galactosyl-R <=> CMP + H+ + alpha-N-Acetylneuraminyl-2,8-alpha-N-acetylneuraminyl-2,3-beta-D- galactosyl-R  (cytosol_0)
   Genes: fig|287.6640.peg.990

362. Lysophospholipase L1 (2-acylglycerophosphoethanolamine, n-C18:0) (periplasm), EC 3.1.1.5
   H2O + H+ + L-2-Lysophosphatidylethanolamine => Glycerophosphoethanolamine + ocdca  (cytosol_0)
   Genes: fig|287.6640.peg.1794 or fig|287.6640.peg.366

363. Acetyl-CoA:chloramphenicol O3-acetyltransferase, EC 2.3.1.28
   Acetyl-CoA + Chloramphenicol <=> CoA + Chloramphenicol 3-acetate  (cytosol_0)
   Genes: fig|287.6640.peg.452

364. S-Methyl-3-phospho-1-thio-D-glycerate phosphohydrolase, EC 3.1.3.14
   H2O + S-Methyl-3-phospho-1-thio-D-glycerate <=> Phosphate + H+ + S-Methyl-1-thio-D-glycerate  (cytosol_0)
   Genes: fig|287.6640.peg.681 or fig|287.6640.peg.75

365. Lysolecithin 2,3-acylmutase, EC 5.4.1.1
   3-Lysolecithin <=> 2-Lysolecithin  (cytosol_0)
   Genes: fig|287.6640.peg.5652

366. FACOAL150(ISO), EC 6.2.1.3
   ATP + CoA + fa3 => PPi + AMP + fa3coa  (cytosol_0)
   Genes: fig|287.6640.peg.1797 or fig|287.6640.peg.1186 or fig|287.6640.peg.1796 or fig|287.6640.peg.4117

367. Dihydrolipoamide:NAD+ oxidoreductase, EC 1.8.1.4
   NAD + Dihydrolipoamide <=> NADH + H+ + Lipoamide  (cytosol_0)
   Genes: fig|287.6640.peg.3300 or fig|287.6640.peg.5735 or fig|287.6640.peg.4147

368. 2 oxoglutarate dihydrolipoyllysine residue succinyltransferase lipoyllysine 2 oxidoreductase decarboxylating acceptor succinylating, EC 1.2.4.2
   2-Oxoglutarate + H+ + Lipoamide <=> CO2 + S-Succinyldihydrolipoamide  (cytosol_0)
   Genes: fig|287.6640.peg.6323

369. UDPgalactose D galactosyl 1 4 beta D glucosyl R beta 1 3 galactosyltransferase, EC 2.4.1.179
   UDP-galactose + D-Galactosyl-1,4-beta-D-glucosyl-R <=> UDP + D-Galactosyl-1,3-beta-D-galactosyl-1,4-beta-D-glucosyl-R  (cytosol_0)
   Genes: fig|287.6640.peg.1438

370. Lysophospholipase L2 (2-acylglycerophosphotidate, n-C14:1), EC 3.1.1.5
   H2O + 2-tetradec-7-enoyl-sn-glycerol 3-phosphate => 2 H+ + Glycerol-3-phosphate + tetradecenoate  (cytosol_0)
   Genes: fig|287.6640.peg.1794 or fig|287.6640.peg.366

371. 8-methyl-trans-non-2-enoyl-ACP:NAD+ oxidoreductase (A-specific), EC 1.3.1.0
   NADH + H+ + 8-methyl-trans-non-2-enoyl-ACP => NAD + 8-methyl-nonanoyl-ACP  (cytosol_0)
   Genes: fig|287.6640.peg.3822

372. Undecaprenyl-diphospho-N-acetylmuramoyl-(N-acetylglucosamine)-, EC 6.3.1.2
   ATP + NH3 + Undecaprenyl-diphospho-N-acetylmuramoyl--N-acetylglucosamine-L-ala-D-glu-meso-2-6-diaminopimeloyl-D-ala-D-ala => ADP + Phosphate + H+ + Undecaprenyl-diphospho-N-acetylmuramoyl-(N-acetylglucosamine)-L-alanyl-D-glutaminyl-meso-2,6-diaminopimeloyl-D-alanyl-D-alanine  (cytosol_0)
   Genes: fig|287.6640.peg.6054

373. acyl-CoA dehydrogenase (dodecanoyl-CoA)
   NADH + H+ + (2E)-Dodecenoyl-CoA => NAD + Lauroyl-CoA  (cytosol_0)
   Genes: fig|287.6640.peg.3215 or fig|287.6640.peg.2976

374. adenylate kinase (Inorganic triphosphate)
   AMP + Triphosphate <=> ADP + PPi  (cytosol_0)
   Genes: fig|287.6640.peg.1395

375. rxn04133
   H2O + 5-Hydroxyisourate => CO2 + H+ + Allantoin  (cytosol_0)
   Genes: unknown gene

376. Nitrogen:(NAD) oxidoreductase (N2O-forming), EC 1.7.99.6
   NADH + H+ + Nitrous oxide => H2O + NAD + N2  (cytosol_0)
   Genes: fig|287.6640.peg.1698

377. Acetamide amidohydrolase, EC 3.5.1.4
   H2O + Acetamide => NH3 + Acetate  (cytosol_0)
   Genes: fig|287.6640.peg.1724 or fig|287.6640.peg.1255 or fig|287.6640.peg.1483

378. hydrogen peroxide reductase (thioredoxin), EC 1.11.1.-
   H2O2 + trdrd => 2 H2O + trdox  (cytosol_0)
   Genes: fig|287.6640.peg.6236 or fig|287.6640.peg.3055 or fig|287.6640.peg.4909

379. protein dithiol NADP oxidoreductase, EC 1.8.1.8
   NADP + Protein dithiol <=> NADPH + H+ + Protein disulfide  (cytosol_0)
   Genes: fig|287.6640.peg.5752 or fig|287.6640.peg.3054

380. Ferredoxin:NADP+ oxidoreductase, EC 1.18.1.2
   NADP + H+ + Reducedferredoxin <=> NADPH + Oxidizedferredoxin  (cytosol_0)
   Genes: fig|287.6640.peg.5496 or fig|287.6640.peg.1693

381. trans-Octodec-2-enoyl-ACP:NAD+ oxidoreductase (A-specific), EC 1.3.1.0
   NADH + H+ + trans-Octodec-2-enoyl-ACP => NAD + Octodecanoyl-ACP  (cytosol_0)
   Genes: fig|287.6640.peg.3822

382. 10 Hydroxystearate 10 hydro lyase, EC 4.2.1.53
   (R)-10-Hydroxystearate <=> H2O + Oleate  (cytosol_0)
   Genes: fig|287.6640.peg.2263

383. rxn06759, EC 2.4.99.8
   CMP-N-acetylneuraminate + GM1 <=> CMP + H+ + GD1b  (cytosol_0)
   Genes: fig|287.6640.peg.990

384. 3-Hydroxy-2-methylpropanoyl-CoA hydrolase, EC 3.1.2.4
   H2O + 3-Hydroxyisobutyryl-CoA <=> CoA + 2 H+ + 3-Hydroxyisobutyrate  (cytosol_0)
   Genes: fig|287.6640.peg.5028

385. 3-Hydroxy-2-methylpropanoate:NAD+ oxidoreductase, EC 1.1.1.31
   NAD + 3-Hydroxyisobutyrate <=> NADH + H+ + 3-Oxo-2-methylpropanoate  (cytosol_0)
   Genes: (fig|287.6640.peg.5029 or fig|287.6640.peg.1517) or (fig|287.6640.peg.2974 or fig|287.6640.peg.4106 or fig|287.6640.peg.6182 or fig|287.6640.peg.2132 or fig|287.6640.peg.3993) or (fig|287.6640.peg.5029 or fig|287.6640.peg.1517)

386. 2-Methyl-3-oxopropanoate:NAD+ oxidoreductase (CoA-propanoylating), EC 1.2.1.27
   NAD + CoA + 3-Oxo-2-methylpropanoate <=> NADH + CO2 + Propionyl-CoA  (cytosol_0)
   Genes: fig|287.6640.peg.1516 or fig|287.6640.peg.5025

387. 2 dehydropantoate formaldehyde lyase 3 methyl 2 oxobutanoate forming, EC 2.1.2.11, 4.1.2.12
   2-Dehydropantoate <=> Formaldehyde + 3-Methyl-2-oxobutanoate  (cytosol_0)
   Genes: fig|287.6640.peg.5761

388. formaldehyde:NAD+ oxidoreductase (mycothiol-formylating), EC 1.2.1.-, 1.2.1.66
   NAD + Formaldehyde + Mycothiol <=> NADH + H+ + S-Formylmycothiol  (cytosol_0)
   Genes: fig|287.6640.peg.1980

389. Amylomaltase (maltohexaose), EC 2.4.1.25
   Maltose + Maltohexaose <=> D-Glucose + Maltoheptaose  (cytosol_0)
   Genes: fig|287.6640.peg.3437

390. D glucose aldose ketose isomerase, EC 5.3.1.5
   D-Glucose <=> D-Fructose  (cytosol_0)
   Genes: fig|287.6640.peg.5634

391. 4-(phosphonooxy)threonine:NAD oxidoreductase, EC 1.1.1.262
   NAD + 4-(Phosphonooxy)-threonine <=> NADH + CO2 + 3-Amino-2-oxopropyl phosphate  (cytosol_0)
   Genes: fig|287.6640.peg.3391 or fig|287.6640.peg.666

392. rxn11584, EC 3.1.8.1
   H2O + Aryl dialkyl phosphate <=> H+ + Phenol + Dialkyl phosphate  (cytosol_0)
   Genes: fig|287.6640.peg.4435

393. 2-octaprenylphenol hydroxylase
   O2 + 2 2-Octaprenylphenol => 2 2-Octaprenyl-6-hydroxyphenol  (cytosol_0)
   Genes: unknown gene

394. 4-amino-5-hydroxymethyl-2-methylpyrimidine synthetase
   H2O + AIR => Phosphate + Glycolaldehyde + Toxopyrimidine + H+ + 0.5 O2  (cytosol_0)
   Genes: unknown gene

395. S-Adenosyl-L-methionine hydrolase, EC 3.3.1.2
   5-Methylthioadenosine + L-Homoserine + H+ => S-Adenosyl-L-methionine + H2O  (cytosol_0)
   Genes: unknown gene

396. Biotin synthase, EC 2.8.1.6
   S-Adenosyl-L-methionine + S + Dethiobiotin => L-Methionine + H+ + BIOT + 5'-Deoxyadenosine  (cytosol_0)
   Genes: fig|287.6640.peg.569

397. Biotin:apo-[propionyl-CoA:carbon-dioxide ligase (ADP-forming)], EC 6.3.4.10
   ATP + BIOT + Apo-[propionyl-CoA-carboxylase (ATP-hydrolysing)] <=> PPi + AMP + H+ + Holo-[propionyl-CoA-carboxylase (ATP-hydrolysing)]  (cytosol_0)
   Genes: fig|287.6640.peg.563 or fig|287.6640.peg.3432

398. Methyltransferase, EC 2.1.1.-
   S-Adenosyl-L-methionine + Tetrahydropteroyltri-L-glutamate => S-Adenosyl-homocysteine + H+ + 5-Methyltetrahydropteroyltri-L-glutamate  (cytosol_0)
   Genes: fig|287.6640.peg.3690

399. L-aminoadipate-semialdehyde dehydrogenase (NADH)
   NADH + ATP + L-2-Aminoadipate => 2-Aminoadipate 6-semialdehyde + NAD + PPi + AMP  (cytosol_0)
   Genes: unknown gene

400. LPS heptose kinase I (LPS core synthesis)
   heptosyl-heptosyl-kdo2-lipidA + ATP => phospho-heptosyl-heptosyl-kdo2-lipidA + ADP + 4 H+  (cytosol_0)
   Genes: unknown gene

401. heptosyltransferase III (LPS core synthesis)
   ADP-L-glycero-D-manno-heptose + phospho-heptosyl-heptosyl-kdo2-lipidA => heptosyl-phospho-heptosyl-heptosyl-kdo2-lipidA + ADP  (cytosol_0)
   Genes: unknown gene

402. LPS heptose kinase II (LPS core synthesis)
   heptosyl-phospho-heptosyl-heptosyl-kdo2-lipidA + ATP => phospho-heptosyl-phospho-heptosyl-heptosyl-kdo2-lipidA + H+ + ADP  (cytosol_0)
   Genes: unknown gene

403. 3-deoxy-D-manno-octulosonic acid transferase III (LPS core biosynthesis)
   phospho-heptosyl-phospho-heptosyl-heptosyl-kdo2-lipidA + CMP-KDO => kdo-phospho-heptosyl-phospho-heptosyl-heptosyl-kdo2-lipidA + H+ + CMP  (cytosol_0)
   Genes: unknown gene

404. rhamnosyltransferase I (LPS core biosynthesis)
   dTDP-rhamnose + 4 H+ + kdo-phospho-heptosyl-phospho-heptosyl-heptosyl-kdo2-lipidA => dTDP + inner core oligosaccharide lipid A  (cytosol_0)
   Genes: unknown gene

405. glucosyltransferase I (LPS core synthesis)
   UDP-glucose + inner core oligosaccharide lipid A <=> UDP + 4 H+ + glucosyl-inner core oligosaccharide lipid A  (cytosol_0)
   Genes: fig|287.6640.peg.5925

406. galactosyltransferase I (LPS core synthesis)
   UDP-glucose + glucosyl-inner core oligosaccharide lipid A => UDP + galactosyl-glucosyl-inner core oligosaccharide lipid A  (cytosol_0)
   Genes: unknown gene

407. glucosyltransferase II (LPS core synthesis)
   galactosyl-glucosyl-inner core oligosaccharide lipid A + UDP-glucose => glucosyl-galactosyl-glucosyl-inner core oligosaccharide lipid A + UDP  (cytosol_0)
   Genes: unknown gene

408. glucosyltransferase III (LPS core synthesis)
   UDP-glucose + glucosyl-galactosyl-glucosyl-inner core oligosaccharide lipid A => glucosyl-glucosyl-galactosyl-glucosyl-inner core oligosaccharide lipid A + UDP  (cytosol_0)
   Genes: unknown gene

409. heptosyltransferase IV (LPS core synthesis)
   glucosyl-glucosyl-galactosyl-glucosyl-inner core oligosaccharide lipid A + ADP-L-glycero-D-manno-heptose => ADP + core oligosaccharide lipid A  (cytosol_0)
   Genes: unknown gene

410. NCAIR synthetase and NCAIR mutase
   ATP + AIR + H2CO3 => H+ + ADP + Phosphate + 5'-Phosphoribosyl-4-carboxy-5-aminoimidazole  (cytosol_0)
   Genes: unknown gene

411. menaquinone biosynthesis protein related, EC 2.5.1.64, 4.1.1.71, 4.1.3.-
   2-Oxoglutarate + H+ + Isochorismate => Pyruvate + CO2 + SHCHC  (cytosol_0)
   Genes: unknown gene

412. 2C methyl D erythritol 2 4 cyclodiphosphate dehydratase
   H+ + 2-C-methyl-D-erythritol2-4-cyclodiphosphate + NADH => 1-Hydroxy-2-methyl-2-butenyl 4-diphosphate + NAD + H2O  (cytosol_0)
   Genes: unknown gene

413. 2-octaprenyl-6-methoxyphenol hydroxylase
   O2 + 2-Octaprenyl-6-methoxyphenol => H2O + 2-Octaprenyl-6-methoxy-1,4-benzoquinone  (cytosol_0)
   Genes: unknown gene

414. trans-hexaprenyltranstransferase, EC 2.5.1.-, 2.5.1.30
   Isopentenyldiphosphate + all-trans-Hexaprenyl diphosphate => PPi + all-trans-Heptaprenyl diphosphate + H+  (cytosol_0)
   Genes: unknown gene

415. rxn12008, EC 2.5.1.-
   all-trans-Heptaprenyl diphosphate + Isopentenyldiphosphate => PPi + H+ + Farnesylfarnesylgeraniol  (cytosol_0)
   Genes: unknown gene

416. Malonyl-CoA:anthranilate N-malonyltransferase, EC 2.3.1.113
   Malonyl-CoA + Anthranilate <=> CoA + N-Malonylanthranilate  (cytosol_0)
   Genes: fig|287.6640.peg.1415

417. Branched chain acyl CoA dehydrogenase, EC 1.3.99.12
   FADH2 + Tiglyl-CoA => FAD + H+ + 2-Methylbutyryl-CoA  (cytosol_0)
   Genes: fig|287.6640.peg.5026

418. (S)-2-methylbutanoyl-CoA:oxygen 2,3-oxidoreductase, EC 1.3.99.2
   O2 + 2 2-Methylbutyryl-CoA => 2 H2O + 2 Tiglyl-CoA  (cytosol_0)
   Genes: fig|287.6640.peg.2976 or fig|287.6640.peg.3215

419. biotin-carboxyl-carrier-protein:carbon-dioxide ligase (ADP-forming), EC 6.3.4.14
   ATP + H2CO3 + Holo-[carboxylase] <=> ADP + Phosphate + H+ + Carboxybiotin-carboxyl-carrier protein  (cytosol_0)
   Genes: fig|287.6640.peg.5755 and fig|287.6640.peg.5754 and unknown gene and fig|287.6640.peg.740

420. Acetyl-CoA:carbon-dioxide ligase (ADP-forming), EC 6.4.1.2
   Acetyl-CoA + Carboxybiotin-carboxyl-carrier protein => Malonyl-CoA + Holo-[carboxylase]  (cytosol_0)
   Genes: fig|287.6640.peg.1442 and fig|287.6640.peg.1985

421. Malonyl-CoA:3,4-dichloroaniline N-malonyltransferase, EC 2.3.1.114
   Malonyl-CoA + 3,4-Dichloroaniline <=> CoA + N-(3,4-Dichlorophenyl)-malonamate  (cytosol_0)
   Genes: fig|287.6640.peg.5733

422. b-ketoacyl synthetase (n-C18:1)
   Acetyl-CoA + 22 H+ + 8 Malonyl-CoA + 15 NADPH => 7 H2O + 8 CO2 + octadecenoate + 15 NADP + 9 CoA  (cytosol_0)
   Genes: unknown gene

423. glycogen synthase (ADPGlc), EC 2.4.1.21
   ADPglucose + glycogen(n-1) <=> ADP + Glycogen  (cytosol_0)
   Genes: fig|287.6640.peg.3435

424. 1 4 alpha glucan branching enzyme
   Phosphate + Glycogen <=> Glucose-1-phosphate + glycogen(n-1)  (cytosol_0)
   Genes: fig|287.6640.peg.3458